One subsystem of BiGGr 562_50217, a genome-scale metabolic model of Escherichia coli (genome 562.50217): 145 reactions and 133 genes.
The model file names no subsystems; reactions are grouped by the subsystem or pathway that their identifiers have in BiGG, VMH, KEGG or MetaCyc, so a group may be only a fragment of its pathway.

reaction | equation | compartment | EC | gene rule | PMID
3,4-Dihydroxy-2-butanone-4-phosphate synthase | D-ribulose 5-phosphate(2-) -> (2S)-2-hydroxy-3-oxobutyl phosphate(2-) + formate + hydron | cytosol | 4.1.99.12 | CPHJICIB_02279 | -
5-amino-6-(5-phosphoribosylamino)uracil reductase | 5-amino-6-(5-phospho-D-ribosylamino)uracil(2-) + hydron + NADPH(4-) -> 5-amino-6-(5-phosphoribitylamino)uracil(2-) + NADP(3-) | cytosol | 1.1.1.193 | CPHJICIB_00484 | -
pyrimidine phosphatase | 5-amino-6-(5-phosphoribitylamino)uracil(2-) + H2O -> 5-amino-6-(D-ribitylamino)uracil + phosphate | cytosol | 3.1.3.-, 3.1.3.104 | CPHJICIB_00061 or CPHJICIB_01500 | -
glutathione oxidoreductase | glutathione disulfide(2-) + hydron + NADPH(4-) <-> 2 glutathionate(1-) + NADP(3-) | cytosol | 1.8.1.7 | CPHJICIB_01831 | -
formaldehyde glutathione ligase (spontaneous) | formaldehyde + glutathionate(1-) <-> S-(hydroxymethyl)glutathione(1-) | cytosol | 4.4.1.22 | none (spontaneous) | -
formaldehyde dehydrogenase | S-(hydroxymethyl)glutathione(1-) + NAD(1-) <-> S-formylglutathionate(1-) + hydron + NADH(2-) | cytosol | 1.1.1, 1.1.1.284 | CPHJICIB_00537 | -
S-Formylglutathione hydralase | S-formylglutathionate(1-) + H2O -> formate + glutathionate(1-) + hydron | cytosol | 3.1.2.12 | CPHJICIB_03199 or CPHJICIB_00538 | -
coproporphyrinogen oxidase (O2 required) | coproporphyrinogen III(4-) + 2 hydron + dioxygen -> 2 CO2 + 2 H2O + protoporphyrinogen(2-) | cytosol | 1.3.3.3 | CPHJICIB_02895 | -
protoporphyrinogen oxidase (aerobic) | 1.5 dioxygen + protoporphyrinogen(2-) -> 3 H2O + protoporphyrinate | cytosol | 1.3.3.4 | CPHJICIB_01464 | -
Ferrochelatase | iron(2+) + protoporphyrinate -> 2 hydron + ferroheme b(2-) | cytosol | 4.99.1.1 | CPHJICIB_00419 or CPHJICIB_02900 or CPHJICIB_04412 | -
uroporphyrinogen decarboxylase (uroporphyrinogen III) | 4 hydron + uroporphyrinogen III(8-) -> 4 CO2 + coproporphyrinogen III(4-) | cytosol | 4.1.1.37 | CPHJICIB_01306 | -
Oxygen Independent coproporphyrinogen-III oxidase | 2 (S)-S-adenosyl-L-methionine + coproporphyrinogen III(4-) -> 2 CO2 + 2 5'-deoxyadenosine + 2 L-methionine + protoporphyrinogen(2-) | cytosol | 1.3.98.3, 1.3.99.22 | CPHJICIB_01447 | -
5'-deoxyadenosine nuclosidase | 5'-deoxyadenosine + H2O -> 5-deoxy-D-ribose + adenine | cytosol | - | CPHJICIB_00719 | -
protoporphyrinogen oxidase (anaerobic) | 3 fumarate(2-) + protoporphyrinogen(2-) -> protoporphyrinate + 3 succinate(2-) | cytosol | 1.3.3.4 | CPHJICIB_01464 | -
thiamine-phosphate diphosphorylase | 4-amino-2-methyl-5-diphosphonatooxymethylpyrimidine(3-) + 4-methyl-5-(2-phosphonatooxyethyl)thiazole(2-) + hydron -> diphosphate(3-) + thiamine(1+) monophosphate(2-) | cytosol | 2.5.1.3 | CPHJICIB_01310 | -
(L-seryl)adenylate synthase | ATP(4-) + hydron + L-serine <-> diphosphate(3-) + L-seryl-AMP | cytosol | - | CPHJICIB_00316 | -
enterochelin synthase | 3 2,3-dihydroxybenzoyl 5'-adenylate(1-) + 3 L-seryl-AMP -> 6 adenosine 5'-monophosphate(2-) + enterobactin + 9 hydron | cytosol | - | CPHJICIB_00320 | -
phosphopantothenoylcysteine decarboxylase | N-[(R)-4-phosphonatopantothenoyl]-L-cysteinate(3-) + hydron -> CO2 + D-pantetheine 4'-phosphate(2-) | cytosol | 4.1.1.36 | CPHJICIB_01680 | -
pantetheine-phosphate adenylyltransferase | ATP(4-) + hydron + D-pantetheine 4'-phosphate(2-) -> 3'-dephospho-CoA(2-) + diphosphate(3-) | cytosol | 2.7.7.3 | CPHJICIB_01686 | -
dephospho-CoA kinase | ATP(4-) + 3'-dephospho-CoA(2-) -> ADP(3-) + coenzyme A(4-) + hydron | cytosol | 2.7.1.24 | CPHJICIB_00774 | -
ThDP adenylyl transferase | ADP(3-) + hydron + thiamine(1+) diphosphate(3-) -> adenosine thiamine triphosphate(2-) + phosphate | cytosol | 2.7.7 | - | -
o-succinylbenzoate-CoA ligase | ATP(4-) + coenzyme A(4-) + 2-succinatobenzoate -> adenosine 5'-monophosphate(2-) + diphosphate(3-) + 4-(2-carboxyphenyl)-4-oxobutanoyl-CoA(5-) | cytosol | 6.2.1.26 | CPHJICIB_03102 | -
1,4-dihydroxy-2-napthoyl-CoA synthase | hydron + 4-(2-carboxyphenyl)-4-oxobutanoyl-CoA(5-) -> 1,4-dihydroxy-2-naphthoyl-CoA(4-) + H2O | cytosol | - | CPHJICIB_03100 | -
1,4-dihydroxy-2-napthoyl-CoA thioesterase | 1,4-dihydroxy-2-naphthoyl-CoA(4-) + H2O -> coenzyme A(4-) + 1,4-dihydroxy-2-naphthoate + hydron | cytosol | - | GAP | -
1,4-dihydroxy-2-naphthoate octaprenyltransferase | 1,4-dihydroxy-2-naphthoate + hydron + all-trans-octaprenyl diphosphate(3-) -> 2-demethylmenaquinol-8 + CO2 + diphosphate(3-) | cytosol | 2.5.1.74 | CPHJICIB_01378 | -
S-adenosylmethione:2-demthylmenaquinole methyltransferase (menaquinone 8) | 2-demethylmenaquinol-8 + (S)-S-adenosyl-L-methionine -> S-adenosyl-L-homocysteine zwitterion + hydron + menaquinol-8 | cytosol | 2.1.1.163 | CPHJICIB_01479 | -
nicotinamide-nucleotide adenylyltransferase | ATP(4-) + hydron + NMN(-) -> NAD(1-) + diphosphate(3-) | cytosol | 2.7.7.1, 2.7.7.18 | CPHJICIB_00886 or CPHJICIB_00263 | -
NAD kinase | ATP(4-) + NAD(1-) -> ADP(3-) + hydron + NADP(3-) | cytosol | 2.7.1.23 | CPHJICIB_02707 | -
2,3-dihydro-2,3-dihydroxybenzoate dehydrogenase | 2,3-dihydroxy-2,3-dihydrobenzoate + NAD(1-) <-> 2,3-dihydroxybenzoate + hydron + NADH(2-) | cytosol | 1.3.1.28 | CPHJICIB_00306 | -
2,3-dihydroxybenzoate adenylate synthase | 2,3-dihydroxybenzoate + ATP(4-) + hydron -> 2,3-dihydroxybenzoyl 5'-adenylate(1-) + diphosphate(3-) | cytosol | 2.7.7.58 | CPHJICIB_00308 | -
1-deoxy-D-xylulose 5-phosphate synthase | glyceraldehyde 3-phosphate(2-) + hydron + pyruvate -> CO2 + 1-deoxy-D-xylulose 5-phosphate(2-) | cytosol | 2.2.1.7 | CPHJICIB_00478 | -
1-deoxy-D-xylulose reductoisomerase | 1-deoxy-D-xylulose 5-phosphate(2-) + hydron + NADPH(4-) -> 2-C-methyl-D-erythritol 4-phosphate(2-) + NADP(3-) | cytosol | 1.1.1.267 | CPHJICIB_00707 | -
2-C-methyl-D-erythritol 4-phosphate cytidylyltransferase | 2-C-methyl-D-erythritol 4-phosphate(2-) + CTP(4-) + hydron -> 4-CDP-2-C-methyl-D-erythritol(2-) + diphosphate(3-) | cytosol | 2.7.7.60 | CPHJICIB_02590 | -
4-(cytidine 5'-diphospho)-2-C-methyl-D-erythritol kinase | 4-CDP-2-C-methyl-D-erythritol(2-) + ATP(4-) -> 4-CDP-2-C-methyl-D-erythritol 2-phosphate(4-) + ADP(3-) + hydron | cytosol | 2.7.1.148 | CPHJICIB_04245 | -
2-C-methyl-D-erythritol 2,4-cyclodiphosphate synthase | 4-CDP-2-C-methyl-D-erythritol 2-phosphate(4-) -> 2-C-methyl-D-erythritol 2,4-cyclic diphosphate(2-) + cytidine 5'-monophosphate(2-) | cytosol | 4.6.1.12 | CPHJICIB_02591 | -
nicotinate-nucleotide diphosphorylase (carboxylating) | 2 hydron + 5-O-phosphonato-alpha-D-ribofuranosyl diphosphate(5-) + quinolinate(2-) -> CO2 + nicotinate D-ribonucleotide(2-) + diphosphate(3-) | cytosol | 2.4.2.19 | CPHJICIB_00769 | -
Nicotinate-nucleotide dimethylbenzimidazole phosphoribosyltransferase | 5,6-dimethylbenzimidazole + nicotinate D-ribonucleotide(2-) -> alpha-ribazole 5'-phosphate(2-) + hydron + nicotinate | cytosol | 2.4.2.21 | CPHJICIB_03447 | -
alpha-ribazole 5-phosphate phosphatase | alpha-ribazole 5'-phosphate(2-) + H2O -> phosphate + alpha-ribazole | cytosol | 3.1.3.73 | CPHJICIB_00264 | -
Adenosylcobalamin 5'-phosphate synthase | adenosylcobinamide guanosyl diphosphate(1-) + alpha-ribazole -> cobamamide + guanosine 5'-monophosphate(2-) + hydron | cytosol | 2.7.8.26 | CPHJICIB_03446 | -
cob(I)alamin adenosyltransferase | ATP(4-) + cob(I)alamin(1-) + hydron <-> cobamamide + triphosphate(4-) | cytosol | 2.5.1.17 | CPHJICIB_04181 | -
Cobinamide adenyltransferase | ATP(4-) + cobinamide + hydron <-> adenosylcobinamide + triphosphate(4-) | cytosol | 2.5.1.17 | CPHJICIB_04181 | -
Adenosyl cobinamide kinase | adenosylcobinamide + ATP(4-) -> adenosylcobinamide phosphate(1-) + ADP(3-) + hydron | cytosol | 2.7.1.156 | CPHJICIB_03445 | -
Adenosyl cobinamide phosphate guanyltransferase | adenosylcobinamide phosphate(1-) + GTP(4-) + hydron -> adenosylcobinamide guanosyl diphosphate(1-) + diphosphate(3-) | cytosol | 2.7.7.62 | CPHJICIB_03445 | -
Octaprenyl-hydroxybenzoate decarboxylase | 4-hydroxy-3-octaprenylbenzoate + hydron -> 2-octaprenylphenol + CO2 | cytosol | 4.1.1.98 | CPHJICIB_02598 and CPHJICIB_03055 | -
2-Octaprenylphenol hydroxylase (anaerobic) | 2-octaprenylphenol + 2 ATP(4-) + 3 H2O + NAD(1-) -> 3-(all-trans-octaprenyl)benzene-1,2-diol + 2 ADP(3-) + 3 hydron + NADH(2-) + 2 phosphate | cytosol | - | - | -
2-octaprenyl-6-hydroxyphenol methylase | 3-(all-trans-octaprenyl)benzene-1,2-diol + (S)-S-adenosyl-L-methionine -> 2-methoxy-6-(all-trans-octaprenyl)phenol + S-adenosyl-L-homocysteine zwitterion + hydron | cytosol | 2.1.1.222 | CPHJICIB_03128 | -
2-octaprenyl-6-methoxyphenol hydroxylase (NADPH) | 2-methoxy-6-(all-trans-octaprenyl)phenol + hydron + NADPH(4-) + dioxygen -> 6-methoxy-2-octaprenylhydroquinone + H2O + NADP(3-) | cytosol | - | CPHJICIB_02434 | -
2-Octaprenyl-6-methoxy-benzoquinol methylase | 6-methoxy-2-octaprenylhydroquinone + (S)-S-adenosyl-L-methionine -> 5-methoxy-2-methyl-3-octaprenylhydroquinone + S-adenosyl-L-homocysteine zwitterion + hydron | cytosol | 2.1.1.201 | CPHJICIB_01479 | -
2-Octaprenyl-3-methyl-6-methoxy-1,4-benzoquinol hydroxylase (anaerobic) | 5-methoxy-2-methyl-3-octaprenylhydroquinone + 2 ATP(4-) + 3 H2O + NAD(1-) -> 3-demethylubiquinol-8 + 2 ADP(3-) + 3 hydron + NADH(2-) + 2 phosphate | cytosol | - | - | -
3-Dimethylubiquinonol 3-methyltransferase | 3-demethylubiquinol-8 + (S)-S-adenosyl-L-methionine -> S-adenosyl-L-homocysteine zwitterion + hydron + ubiquinol-8 | cytosol | 2.1.1.64 | CPHJICIB_03128 | -
1-hydroxy-2-methyl-2-(E)-butenyl 4-diphosphate reductase (dmpp) | (2E)-4-hydroxy-3-methylbut-2-enyl diphosphate(3-) + hydron + NADH(2-) -> prenyl diphosphate(3-) + H2O + NAD(1-) | cytosol | 1.17.1.2 | CPHJICIB_00846 | -
dimethylallyltranstransferase | prenyl diphosphate(3-) + isopentenyl diphosphate(3-) -> geranyl diphosphate(3-) + diphosphate(3-) | cytosol | 2.5.1.1 | CPHJICIB_00477 | -
geranyltranstransferase | geranyl diphosphate(3-) + isopentenyl diphosphate(3-) -> 2-trans,6-trans-farnesyl diphosphate(3-) + diphosphate(3-) | cytosol | 2.5.1.10 | CPHJICIB_00477 | -
Undecaprenyl diphosphate synthase | 2-trans,6-trans-farnesyl diphosphate(3-) + 8 isopentenyl diphosphate(3-) -> 8 diphosphate(3-) + ditrans,polycis-undecaprenyl diphosphate(3-) | cytosol | 2.5.1, 2.5.1.31, 2.5.1. | CPHJICIB_00706 | -
Octaprenyl pyrophosphate synthase | 2-trans,6-trans-farnesyl diphosphate(3-) + 5 isopentenyl diphosphate(3-) -> all-trans-octaprenyl diphosphate(3-) + 5 diphosphate(3-) | cytosol | 2.5.1.90 | CPHJICIB_02130 | -
Hydroxybenzoate octaprenyltransferase | 4-hydroxybenzoate + all-trans-octaprenyl diphosphate(3-) -> 4-hydroxy-3-octaprenylbenzoate + diphosphate(3-) | cytosol | 2.5.1.39 | CPHJICIB_01259 | -
isopentenyl-diphosphate D-isomerase | isopentenyl diphosphate(3-) <-> prenyl diphosphate(3-) | cytosol | 5.3.3.2 | CPHJICIB_02451 | -
NAD nucleosidase | H2O + NAD(1-) -> ADP-D-ribose(2-) + hydron + nicotinamide | cytosol | 3.2.2.5, 3.2.2.6, 3.5.1.- | - | -
1-hydroxy-2-methyl-2-(E)-butenyl 4-diphosphate reductase (ipdp) | (2E)-4-hydroxy-3-methylbut-2-enyl diphosphate(3-) + hydron + NADH(2-) -> H2O + isopentenyl diphosphate(3-) + NAD(1-) | cytosol | 1.17.1.2 | CPHJICIB_00846 | -
Pyridoxine 5'-phosphate synthase | 1-deoxy-D-xylulose 5-phosphate(2-) + NAD(1-) + 4-(phosphonatooxy)-L-threonine(2-) -> CO2 + 2 H2O + hydron + NADH(2-) + pyridoxine 5'-phosphate(2-) + phosphate | cytosol | - | CPHJICIB_02756 and CPHJICIB_00822 | -
diaminohydroxyphosphoribosylaminopryrimidine deaminase (25drapp) | 2,5-diamino-6-(1-D-ribosylamino)pyrimidin-4(3H)-one 5'-phosphate(2-) + H2O + hydron -> 5-amino-6-(5-phospho-D-ribosylamino)uracil(2-) + ammonium | cytosol | 3.5.4.26 | CPHJICIB_00484 | -
aspartate 1-decarboxylase | L-aspartate(1-) + hydron -> beta-alanine + CO2 | cytosol | 4.1.1.11, 4.1.1.15 | CPHJICIB_00747 | -
pantothenate synthase | beta-alanine + ATP(4-) + (R)-pantoate -> adenosine 5'-monophosphate(2-) + hydron + (R)-pantothenate + diphosphate(3-) | cytosol | 6.3.2.1 | CPHJICIB_00745 | -
Biotin sulfoxide reductase | biotinate sulfoxide(1-) + hydron + NADPH(4-) -> biotinate + H2O + NADP(3-) | cytosol | 1.-.-.- | CPHJICIB_01772 | -
NADP phosphatase | H2O + NADP(3-) -> NAD(1-) + phosphate | cytosol | 3.1.3.-, 3.1.3.1, 3.1.3.2 | - | -
Erythrose 4-phosphate dehydrogenase | D-erythrose 4-phosphate(2-) + H2O + NAD(1-) <-> 4-O-phosphonato-D-erythronate(3-) + 2 hydron + NADH(2-) | cytosol | 1.2.1.72 | CPHJICIB_02418 or CPHJICIB_03686 or CPHJICIB_04025 | -
Erythronate 4-phosphate (4per) dehydrogenase | 4-O-phosphonato-D-erythronate(3-) + NAD(1-) <-> hydron + NADH(2-) + (R)-3-hydroxy-2-oxo-4-(phosphonatoooxy)butanoate | cytosol | 1.1.1.290 | CPHJICIB_03046 | -
Biotin sulfoxide reductase | biotinate sulfoxide(1-) + hydron + NADH(2-) -> biotinate + H2O + NAD(1-) | cytosol | - | CPHJICIB_01772 | -
pyridoxine 5'-phosphate oxidase (anaerboic | NAD(1-) + pyridoxine 5'-phosphate(2-) -> hydron + NADH(2-) + pyridoxal 5'-phosphate(2-) | cytosol | - | - | -
flavin reductase | hydron + NADPH(4-) + riboflavin -> NADP(3-) + 1,5-dihydroriboflavin | cytosol | 1.5.1.30, 1.5.1.41 | CPHJICIB_01470 or (CPHJICIB_02570 and CPHJICIB_02571) | -
dihydrofolate reductase | dihydrofolate(2-) + hydron + NADPH(4-) <-> NADP(3-) + (6S)-5,6,7,8-tetrahydrofolate(2-) | cytosol | 1.5.1.3 | CPHJICIB_03856 or CPHJICIB_00826 | -
2-dehydropantoate 2-reductase | 2-dehydropantoate + hydron + NADPH(4-) -> NADP(3-) + (R)-pantoate | cytosol | 1.1.1.169 | CPHJICIB_00473 or CPHJICIB_01541 | -
flavin reductase (NAD) | hydron + NADH(2-) + riboflavin -> NAD(1-) + 1,5-dihydroriboflavin | cytosol | 1.5.1.36, 1.5.1.41 | CPHJICIB_01470 | -
7-cyano-7-deazaguanine reductase | 3 hydron + 2 NADPH(4-) + 7-cyano-7-deazaguanine -> 2 NADP(3-) + 7-ammoniomethyl-7-deazaguanine | cytosol | 1.7.1.13 | CPHJICIB_01133 | -
7-deaza-7-carboxyguanine synthase | 5,6,7,8-tetrahydropterin-6-carboxylate + hydron -> 7-carboxylato-7-deazaguanine + ammonium | cytosol | 4.3.99.3 | - | -
7-cyano-7-carbaguanine synthase | ATP(4-) + 7-carboxylato-7-deazaguanine + ammonium -> ADP(3-) + H2O + hydron + phosphate + 7-cyano-7-deazaguanine | cytosol | 6.3.4.20 | CPHJICIB_00449 | -
Dihydromonapterin reductase | 7,8-dihydromonapterin + hydron + NADPH(4-) -> NADP(3-) + tetrahydromonapterin | cytosol | - | CPHJICIB_03856 | -
2-succinyl-5-enolpyruvyl-6-hydroxy-3-cyclohexene-1-carboxylate synthase | 2-oxoglutarate(2-) + hydron + isochorismate(2-) -> (1R,2S,5S,6S)-2-(3-carboxylatopropanoyl)-5-[(1-carboxylatovinyl)oxy]-6-hydroxycyclohex-3-ene-1-carboxylate + CO2 | cytosol | 2.2.1.9 | CPHJICIB_03098 | -
2-succinyl-6-hydroxy-2,4-cyclohexadiene 1-carboxylate synthase | (1R,2S,5S,6S)-2-(3-carboxylatopropanoyl)-5-[(1-carboxylatovinyl)oxy]-6-hydroxycyclohex-3-ene-1-carboxylate -> (1R,6R)-2-(3-carboxylatopropanoyl)-6-hydroxycyclohexa-2,4-diene-1-carboxylate + pyruvate | cytosol | 4.2.99.20 | CPHJICIB_03099 | -
O-succinylbenzoate-CoA synthase | (1R,6R)-2-(3-carboxylatopropanoyl)-6-hydroxycyclohexa-2,4-diene-1-carboxylate -> H2O + 2-succinatobenzoate | cytosol | 4.2.1.113 | CPHJICIB_03101 | -
2-Octaprenyl-3-methyl-6-methoxy-1,4-benzoquinol hydroxylase (NADPHl) | 5-methoxy-2-methyl-3-octaprenylhydroquinone + hydron + NADPH(4-) + dioxygen -> 3-demethylubiquinol-8 + H2O + NADP(3-) | cytosol | - | CPHJICIB_00240 | -
2-Octaprenylphenol hydroxylase (NADPH) | 2-octaprenylphenol + hydron + NADPH(4-) + dioxygen -> 3-(all-trans-octaprenyl)benzene-1,2-diol + H2O + NADP(3-) | cytosol | - | CPHJICIB_02435 | -
alanine transaminase | L-alanine + pyridoxal 5'-phosphate(2-) -> pyridoxamine 5'-phosphate(1-) + pyruvate | cytosol | - | CPHJICIB_04559 or CPHJICIB_02769 | -
pyridoxamine 5'-phosphate oxidase | H2O + dioxygen + pyridoxamine 5'-phosphate(1-) -> hydrogen peroxide + ammonium + pyridoxal 5'-phosphate(2-) | cytosol | 1.4.3.5 | CPHJICIB_03823 | -
D-alanine transaminase | D-alanine + pyridoxal 5'-phosphate(2-) -> pyridoxamine 5'-phosphate(1-) + pyruvate | cytosol | - | CPHJICIB_02769 or CPHJICIB_04559 | -
hypothetical enyme | H2O + pyridoxamine 5'-phosphate(1-) -> phosphate + pyridoxaminium(1+) | cytosol | 3.1.3.74 | - | -
Pyridoxal 5-phosphate phosphatase | H2O + pyridoxal 5'-phosphate(2-) -> phosphate + pyridoxal | cytosol | 3.1.3.74 | CPHJICIB_00447 or CPHJICIB_01486 or CPHJICIB_00141 or CPHJICIB_00231 | -
O-Phospho-4-hydroxy-L-threonine:2-oxoglutarate aminotransferase | L-glutamate(1-) + (R)-3-hydroxy-2-oxo-4-(phosphonatoooxy)butanoate <-> 2-oxoglutarate(2-) + 4-(phosphonatooxy)-L-threonine(2-) | cytosol | 2.6.1.52 | CPHJICIB_04522 | -
pantothenate kinase | ATP(4-) + (R)-pantothenate -> (R)-4'-phosphonatopantothenate(3-) + ADP(3-) + hydron | cytosol | 2.7.1.33 | CPHJICIB_01329 | -
Pyridoxine 5-phosphate phosphatase | H2O + pyridoxine 5'-phosphate(2-) -> phosphate + pyridoxine | cytosol | 3.1.3.74 | CPHJICIB_00141 | -
pyridoxine kinase | ATP(4-) + pyridoxine -> ADP(3-) + hydron + pyridoxine 5'-phosphate(2-) | cytosol | 2.7.1.35 | CPHJICIB_02912 | -
pyridoxine 5'-phosphate oxidase | dioxygen + pyridoxine 5'-phosphate(2-) -> hydrogen peroxide + pyridoxal 5'-phosphate(2-) | cytosol | 1.4.3.5 | CPHJICIB_03823 | -
nicotinamidase | H2O + nicotinamide -> nicotinate + ammonium | cytosol | 3.5.1.19 | CPHJICIB_03697 | -
nicotinic acid mononucleotide pyrophosphorylase | ATP(4-) + H2O + nicotinate + 5-O-phosphonato-alpha-D-ribofuranosyl diphosphate(5-) -> ADP(3-) + nicotinate D-ribonucleotide(2-) + phosphate + diphosphate(3-) | cytosol | 6.3.4.21 | CPHJICIB_04498 | -
thiazole phosphate synthesis | ATP(4-) + L-cysteine zwitterion + 1-deoxy-D-xylulose 5-phosphate(2-) + L-tyrosine -> p-hydroxybenzyl alcohol + 4-methyl-5-(2-phosphonatooxyethyl)thiazole(2-) + L-alanine + adenosine 5'-monophosphate(2-) + CO2 + H2O + hydron + diphosphate(3-) | cytosol | - | CPHJICIB_02217 | -
triphosphoribosyl-dephospho-CoA synthase | ATP(4-) + 3'-dephospho-CoA(2-) -> 2'-(5-triphosphoribosyl)-3'-dephospho-CoA(6-) + adenine | cytosol | 2.4.2.52 | CPHJICIB_00288 | -
thiamine-phosphate kinase | ATP(4-) + thiamine(1+) monophosphate(2-) -> ADP(3-) + thiamine(1+) diphosphate(3-) | cytosol | 2.7.4.16 | CPHJICIB_00481 | -
thiamin pyrophosphatase | H2O + thiamine(1+) diphosphate(3-) -> hydron + phosphate + thiamine(1+) monophosphate(2-) | cytosol | 3.6.1, 3.6.1.-, 3.6.1.15 | CPHJICIB_04301 | -
riboflavin synthase | 2 6,7-dimethyl-8-(1-D-ribityl)lumazine -> 5-amino-6-(D-ribitylamino)uracil + riboflavin | cytosol | 2.5.1.9 | CPHJICIB_03798 | -
hydroxymethylpyrimidine kinase (ATP) | 4-amino-5-hydroxymethyl-2-methylpyrimidine + ATP(4-) -> 4-amino-2-methyl-5-phosphonatooxymethylpyrimidine(2-) + ADP(3-) + hydron | cytosol | 2.7.1.49 | CPHJICIB_03266 or CPHJICIB_02912 | -
phosphomethylpyrimidine kinase | 4-amino-2-methyl-5-phosphonatooxymethylpyrimidine(2-) + ATP(4-) -> 4-amino-2-methyl-5-diphosphonatooxymethylpyrimidine(3-) + ADP(3-) | cytosol | 2.7.4.7 | CPHJICIB_03266 | -
2-Methyl-4-amino-5-hydroxymethylpyrimidine diphosphatase | 4-amino-2-methyl-5-diphosphonatooxymethylpyrimidine(3-) + H2O -> 4-amino-2-methyl-5-phosphonatooxymethylpyrimidine(2-) + hydron + phosphate | cytosol | - | CPHJICIB_00447 or CPHJICIB_04301 | -
isochorismate synthase | chorismate(2-) <-> isochorismate(2-) | cytosol | 5.4.4.2 | CPHJICIB_03097 | -
isochorismatase | H2O + isochorismate(2-) -> 2,3-dihydroxy-2,3-dihydrobenzoate + pyruvate | cytosol | 3.3.2.1 | CPHJICIB_00307 | -
glutamate-1-semialdehyde aminotransferase | (S)-4-amino-5-oxopentanoic acid <-> 5-aminolevulinic acid | cytosol | 5.4.3.8 | CPHJICIB_00724 | -
porphobilinogen synthase | 2 5-aminolevulinic acid -> 2 H2O + hydron + porphobilinogen(1-) | cytosol | 4.2.1.24 | CPHJICIB_00528 | -
hydroxymethylbilane synthase | H2O + 4 porphobilinogen(1-) -> preuroporphyrinogen(8-) + 4 ammonium | cytosol | 2.5.1.61, 4.3.1.8 | CPHJICIB_01510 | -
uroporphyrinogen-III synthase | preuroporphyrinogen(8-) -> H2O + uroporphyrinogen III(8-) | cytosol | 4.2.1.75 | CPHJICIB_01511 | -
uroporphyrinogen methyltransferase | 2 (S)-S-adenosyl-L-methionine + uroporphyrinogen III(8-) -> 2 S-adenosyl-L-homocysteine zwitterion + precorrin-2(7-) + hydron | cytosol | 2.1.1.107 | CPHJICIB_01966 | -
4-amino-4-deoxychorismate synthase | chorismate(2-) + L-glutamine -> 4-amino-4-deoxychorismate(1-) + L-glutamate(1-) | cytosol | 2.6.1.85 | CPHJICIB_03653 and CPHJICIB_01974 | -
4-aminobenzoate synthase | 4-amino-4-deoxychorismate(1-) -> 4-aminobenzoate + hydron + pyruvate | cytosol | 4.1.3.38 | CPHJICIB_04339 or CPHJICIB_01260 | -
dihydropteroate synthase | 4-aminobenzoate + (2-amino-4-hydroxy-7,8-dihydropteridin-6-yl)methyl diphosphate(3-) -> 7,8-dihydropteroate + diphosphate(3-) | cytosol | 2.5.1.15 | CPHJICIB_02140 | -
dihydrofolate synthase | ATP(4-) + 7,8-dihydropteroate + L-glutamate(1-) -> ADP(3-) + dihydrofolate(2-) + hydron + phosphate | cytosol | 6.3.2.12, 6.3.2.17 | CPHJICIB_03051 | -
p-aminobenzoyl-glutamate hydrolase | N-(4-aminobenzoyl)-L-glutamate + H2O <-> 4-aminobenzoate + L-glutamate(1-) | cytosol | - | CPHJICIB_04111 and CPHJICIB_04110 | -
gamma-glutamylcysteine synthetase | ATP(4-) + L-cysteine zwitterion + L-glutamate(1-) -> ADP(3-) + L-gamma-glutamyl-L-cysteinate(1-) + hydron + phosphate | cytosol | 6.3.2.2 | CPHJICIB_02659 | -
glutathione synthetase | ATP(4-) + L-gamma-glutamyl-L-cysteinate(1-) + glycine -> ADP(3-) + glutathionate(1-) + hydron + phosphate | cytosol | 6.3.2.3 | CPHJICIB_02394 | -
nicotinamide-nucleotide amidase | H2O + NMN(-) -> ammonium + nicotinate D-ribonucleotide(2-) | cytosol | 3.5.1.42 | CPHJICIB_02645 | -
NAD synthase (nh3) | ATP(4-) + deamido-NAD(2-) + ammonium -> adenosine 5'-monophosphate(2-) + hydron + NAD(1-) + diphosphate(3-) | cytosol | 6.3.1.5, 6.3.5.1 | CPHJICIB_03726 | -
1-Deoxy-D-xylulose kinase | ATP(4-) + 1-deoxy-D-xylulose -> ADP(3-) + 1-deoxy-D-xylulose 5-phosphate(2-) + hydron | cytosol | 2.7.1 | CPHJICIB_01759 | -
3-methyl-2-oxobutanoate hydroxymethyltransferase | 3-methyl-2-oxobutanoate + H2O + (6R)-5,10-methylenetetrahydrofolate(2-) -> 2-dehydropantoate + (6S)-5,6,7,8-tetrahydrofolate(2-) | cytosol | 2.1.2.11 | CPHJICIB_00744 | -
thiamine kinase | ATP(4-) + thiamine(1+) -> ADP(3-) + hydron + thiamine(1+) monophosphate(2-) | cytosol | 2.7.1.89 | CPHJICIB_04329 | -
Chorismate pyruvate lyase | chorismate(2-) -> 4-hydroxybenzoate + pyruvate | cytosol | 4.1.3.40 | CPHJICIB_01260 or CPHJICIB_04339 | -
L-aspartate oxidase | L-aspartate(1-) + ubiquinone-8 -> hydron + iminoaspartate + ubiquinol-8 | cytosol | - | CPHJICIB_02746 | -
quinolinate synthase | glycerone phosphate(2-) + iminoaspartate -> 2 H2O + phosphate + quinolinate(2-) | cytosol | 2.5.1.72 | CPHJICIB_00157 | -
L-aspartate oxidase | L-aspartate(1-) + fumarate(2-) -> hydron + iminoaspartate + succinate(2-) | cytosol | 1.5.99 | CPHJICIB_02746 | -
L-aspartate oxidase | L-aspartate(1-) + menaquinone-8 -> hydron + iminoaspartate + menaquinol-8 | cytosol | - | CPHJICIB_02746 | -
L-aspartate oxidase | L-aspartate(1-) + dioxygen -> hydrogen peroxide + hydron + iminoaspartate | cytosol | 1.4.3.16 | CPHJICIB_02746 | -
2,3-dihydroxybenzoylserine hydrolase | N-(2,3-dihydroxybenzoyl)-L-serinate + H2O -> 2,3-dihydroxybenzoate + L-serine | cytosol | - | - | -
NMN nucleosidase | H2O + NMN(-) -> hydron + nicotinamide + D-ribofuranose 5-phosphate(2-) | cytosol | 3.2.2.14 | - | -
adenosylmethionine-8-amino-7-oxononanoate transaminase | (8S)-8-amino-7-oxononanoic acid zwitterion + (S)-S-adenosyl-L-methionine <-> S-adenosyl-4-methylthio-2-oxobutanoate + (7R,8S)-7,8-diammoniononanoate | cytosol | 2.6.1.62 | CPHJICIB_00133 | -
dethiobiotin synthase | ATP(4-) + CO2 + (7R,8S)-7,8-diammoniononanoate -> ADP(3-) + (4R,5S)-dethiobiotin(1-) + 3 hydron + phosphate | cytosol | 6.3.3.3 | CPHJICIB_00129 | -
glutathione hydralase (periplasmic) | glutathionate(1-) + H2O -> L-cysteinylglycine zwitterion + L-glutamate(1-) | periplasm | 3.4.19, 3.4.19.13 | CPHJICIB_01892 | -
Malonyl-CoA methyltransferase | (S)-S-adenosyl-L-methionine + malonyl-CoA(5-) -> S-adenosyl-L-homocysteine zwitterion + malonyl-CoA methyl ester(4-) | cytosol | - | CPHJICIB_00130 | -
tyrosine lyase | (S)-S-adenosyl-L-methionine + NADPH(4-) + L-tyrosine -> p-cresol + 5'-deoxyadenosine + dehydroglycinate + hydron + L-methionine + NADP(3-) | cytosol | 4.1.99.19 | CPHJICIB_01313 | -
carboxy-S-adenosyl-L-methionine synthase | (S)-S-adenosyl-L-methionine + prephenate(2-) -> S-adenosyl-S-carboxymethyl-L-homocysteine dizwitterion + H2O + keto-phenylpyruvate | cytosol | - | CPHJICIB_03577 | -
4-Hydroxy-L-threonine kinase | 4-hydroxy-L-threonine + ATP(4-) -> ADP(3-) + hydron + 4-(phosphonatooxy)-L-threonine(2-) | cytosol | 2.7.1 | CPHJICIB_00872 | -
GTP cyclohydrolase II (25drapp) | GTP(4-) + 3 H2O -> 2,5-diamino-6-(1-D-ribosylamino)pyrimidin-4(3H)-one 5'-phosphate(2-) + formate + 2 hydron + diphosphate(3-) | cytosol | 3.5.4.25 | CPHJICIB_04171 | -
GTP diphosphokinase | ATP(4-) + GTP(4-) -> adenosine 5'-monophosphate(2-) + guanosine 3'-diphosphate 5'-triphosphate(7-) + hydron | cytosol | 2.7.6.5 | CPHJICIB_02549 | -
guanosine 3'-diphosphate 5'-triphosphate 3'-diphosphatase | guanosine 3'-diphosphate 5'-triphosphate(7-) + H2O -> GTP(4-) + diphosphate(3-) | cytosol | 3.1.7.2 | CPHJICIB_01669 | -
GTP cyclohydrolase I | GTP(4-) + H2O -> 7,8-dihydroneopterin 3'-triphosphate(4-) + formate + hydron | cytosol | 3.5.4.16 | CPHJICIB_03200 | -
Dihydroneopterin triphosphate pyrophosphatase | 7,8-dihydroneopterin 3'-triphosphate(4-) + H2O -> 7,8-dihydroneopterin 3'-phosphate(2-) + hydron + diphosphate(3-) | cytosol | 3.6.1.67 | CPHJICIB_03582 or CPHJICIB_00777 | -
dihydroneopterin triphosphate 2'-epimerase | 7,8-dihydroneopterin 3'-triphosphate(4-) <-> 7,8-dihydromonapterin 3-triphosphate(4-) | cytosol | 5.1.99. | CPHJICIB_03063 | -
6-carboxy-5,6,7,8-tetrahydropterin synthase | 7,8-dihydroneopterin 3'-triphosphate(4-) + H2O -> acetaldehyde + 5,6,7,8-tetrahydropterin-6-carboxylate + hydron + triphosphate(4-) | cytosol | 4.1.2.50 | CPHJICIB_02569 | -
guanosine-3',5'-bis(diphosphate) 3'-diphosphatase | H2O + guanosine 3',5'-bis(diphosphate)(6-) -> GDP(3-) + diphosphate(3-) | cytosol | 3.1.7.2 | CPHJICIB_01669 | -
GDP diphosphokinase | ATP(4-) + GDP(3-) -> adenosine 5'-monophosphate(2-) + hydron + guanosine 3',5'-bis(diphosphate)(6-) | cytosol | 2.7.6.5 | CPHJICIB_02549 or CPHJICIB_01669 | -

Subsystem: Cofactor and Prosthetic Group Biosynthesis